Isoquinoline alkaloid biosynthesis in Actinobacillus pleuropneumoniae serotype 7 (strain AP76)
Subsystem of Path2Models BMID000000140606, a genome-scale metabolic model of Actinobacillus pleuropneumoniae serotype 7 (strain AP76). It holds 2 reactions and 3 genes.
The model assigns no subsystems; reactions are grouped by the KEGG pathway of their KEGG reaction, so a group may be only a fragment of its pathway. Arrows are two-way because the pipeline did not curate directions.

- 2-oxoglutarate + L-tyrosine zwitterion <-> 3-(4-hydroxyphenyl)pyruvate + L-glutamate in the intracellular. L-tyrosine:2-oxoglutarate aminotransferase (EC 2.6.1.1, 2.6.1.5, 2.6.1.57, 2.6.1.9), encoded by APP7_0702 or APP7_0742 or APP7_2108. KEGG R00734.
- H(+) + H2O + dioxygen + L-tyrosine zwitterion <-> H(+) + NH4(+) + 3-(4-hydroxyphenyl)pyruvate + hydrogen peroxide in the intracellular. L-Tyrosine:oxygen oxidoreductase (deaminating) (EC 1.4.3.2), encoded by APP7_0702 or APP7_0742 or APP7_2108. KEGG R00729.

Genes: APP7_0702, APP7_0742, APP7_2108